Transport, solvent extrusion in an organism or community that the file does not name
Subsystem of SRR9275185.asm1 (Gibbons-Lab/2021_microbiome_course_data), a genome-scale metabolic model of an organism or community that the file does not name. It holds 4 reactions and 2 genes.
The model file names no subsystems; reactions are grouped by the subsystem or pathway that their identifiers have in BiGG, VMH, KEGG or MetaCyc, so a group may be only a fragment of its pathway.

reaction | equation | compartment | EC | gene rule | PMID
CMtexabc: Chloramphenicol extrusion via ABC system | ATP [cytosol] + Chloramphenicol [cytosol] + H2O [cytosol] → ADP [cytosol] + Chloramphenicol [extracellular space] + H+ [cytosol] + Phosphate [cytosol] | several | - | k141_39_80 | -
FALDtpp2: Formaldehyde extrusion  pp | Formaldehyde [cytosol] + H+ [periplasm] → Formaldehyde [periplasm] + H+ [cytosol] | several | - | k141_55_104 | -
IND3ACtpp: Indole 3 acetic acid export  periplasm | H+ [periplasm] + Indole 3 acetate [cytosol] → H+ [cytosol] + Indole 3 acetate [periplasm] | several | - | - | -
PEALtabc: Phenylethanol extrusiont via ABC system | ATP [cytosol] + H2O [cytosol] + Phenylethyl alcohol [cytosol] → ADP [cytosol] + H+ [cytosol] + Phenylethyl alcohol [extracellular space] + Phosphate [cytosol] | several | - | k141_39_80 | -